Cardiolipin Biosynthesis CL(i-12:0/i-21:0/i-19:0/a-25:0)[rac] (SMP0484754)

Organism: Homo sapiens
Category: Metabolite Pathway / Metabolic

Reactions among these elements
1. Dihydroxyacetone phosphate + NADH => Glycerol 3-phosphate + NAD; catalyst: Glycerol-3-phosphate dehydrogenase [NAD(+)], cytoplasmic (GPD1)
2. Isododecanoyl-CoA + Glycerol 3-phosphate => Coenzyme A + LysoPA(i-12:0/0:0); catalyst: Glycerol-3-phosphate acyltransferase (GPAM)
3. LysoPA(i-12:0/0:0) + Isoheneicosanoyl-CoA => PA(i-12:0/i-21:0) + Coenzyme A; catalyst: 1-Acyl-sn-glycerol-3-phosphate acyltransferase epsilon (AGPAT5)
4. Cytidine triphosphate + PA(i-12:0/i-21:0) => Pyrophosphate + CDP-DG(i-12:0/i-21:0); catalyst: Phosphatidate cytidylyltransferase 2 (CDS2)
5. CDP-DG(i-12:0/i-21:0) + Glycerol 3-phosphate => PGP(i-12:0/i-21:0) + Cytidine monophosphate; catalyst: CDP-diacylglycerol--glycerol-3-phosphate 3-phosphatidyltransferase, mitochondrial (PGS1)

Proteins
Glycerol-3-phosphate dehydrogenase [NAD(+)], cytoplasmic (GPD1, P21695); 1-Acyl-sn-glycerol-3-phosphate acyltransferase epsilon (AGPAT5, Q9NUQ2); Phosphatidate cytidylyltransferase 2 (CDS2, O95674); CDP-diacylglycerol--glycerol-3-phosphate 3-phosphatidyltransferase, mitochondrial (PGS1, Q32NB8); Phosphatidylglycerophosphatase and protein-tyrosine phosphatase 1 (PTPMT1, Q8WUK0); Cardiolipin synthase (CRLS1, Q9UJA2); Glycerol-3-phosphate acyltransferase

Genes in the diagram
GPAM

Metabolites
CDP-DG(i-12:0/i-21:0); CDP-DG(i-19:0/a-25:0); Coenzyme A; Cytidine monophosphate; Cytidine triphosphate; Dihydroxyacetone phosphate; Glycerol 3-phosphate; Hydrogen Ion; Isododecanoyl-CoA; Isoheneicosanoyl-CoA; LysoPA(i-12:0/0:0); NAD; NADH; PA(i-12:0/i-21:0); PG(16:0/16:0); PGP(i-12:0/i-21:0); Phosphate; Pyrophosphate; Water

Description
Cardiolipin (CL) is an important component of the inner mitochondrial membrane where it constitutes about 20% of the total lipid composition. It is essential for the optimal function of numerous enzymes that are involved in mitochondrial energy metabolism (Wikipedia). Cardiolipin biosynthesis occurs mainly in the mitochondria, but there also exists an alternative synthesis route for CDP-diacylglycerol that takes place in the endoplasmic reticulum. This second route may supplement this pathway. All membrane-localized enzymes are coloured dark green in the image. First, dihydroxyacetone phosphate (or glycerone phosphate) from glycolysis is used by the cytosolic enzyme glycerol-3-phosphate dehydrogenase [NAD(+)] to synthesize sn-glycerol 3-phosphate. Second, the mitochondrial outer membrane enzyme glycerol-3-phosphate acyltransferase esterifies an acyl-group to the sn-1 position of sn-glycerol 3-phosphate to form 1-acyl-sn-glycerol 3-phosphate (lysophosphatidic acid or LPA). Third, the enzyme 1-acyl-sn-glycerol-3-phosphate acyltransferase converts LPA into phosphatidic acid (PA or 1,2-diacyl-sn-glycerol 3-phosphate) by esterifying an acyl-group to the sn-2 position of the glycerol backbone. PA is then transferred to the inner mitochondrial membrane to continue cardiolipin synthesis. Fourth, magnesium-dependent phosphatidate cytidylyltransferase catalyzes the conversion of PA into CDP-diacylglycerol. Fifth, CDP-diacylglycerol--glycerol-3-phosphate 3-phosphatidyltransferase synthesizes phosphatidylglycerophosphate (PGP). Sixth, phosphatidylglycerophosphatase and protein-tyrosine phosphatase dephosphorylates PGP to form phosphatidylglycerol (PG). Last, cardiolipin synthase catalyzes the synthesis of cardiolipin by transferring a phosphatidyl group from a second CDP-diacylglycerol to PG. It requires a divalent metal cation cofactor.

References
PMID 16678169, PMID 21173190, PMID 22409430, PMID 18238778, PMID 24549054, PMID 7772607, PMID 14702039, PMID 17974005